One subsystem of 790_or_mb1_mdr_rdr_dp_mb2_lib_bz_fix (JorgeAEP/JorgeEspejel_MasterThesis), a genome-scale metabolic model of an organism or community that the file does not name: 4 reactions and 6 genes.
The model file names no subsystems; reactions are grouped by the subsystem or pathway that their identifiers have in BiGG, VMH, KEGG or MetaCyc, so a group may be only a fragment of its pathway.

1. Glyoxalate carboligase, EC 4.1.1.47
   2 Glyoxylate + H+ => 2-Hydroxy-3-oxopropanoate + CO2  (cytosol)
   Genes: COMOFD_00991

2. Glycerate kinase, EC 2.7.1.31
   ATP + (R)-Glycerate => 3-Phospho-D-glycerate + ADP + H+  (cytosol)
   Genes: COMOFD_02748

3. Glycolate dehydrogenase (NAD), EC 1.1.1.26, 1.1.1.29, 1.1.1.79
   Glyoxylate + H+ + NADH => Glycolate + NAD+  (cytosol)
   Genes: COMOFD_02893 or COMOFD_03730 or COMOFD_04567

4. Glycolate dehydrogenase (NADP), EC 1.1.1.79
   Glyoxylate + H+ + NADPH => Glycolate + NADP+  (cytosol)
   Genes: COMOFD_00988 or COMOFD_02893 or COMOFD_03730

Genes: COMOFD_00991, COMOFD_02748, COMOFD_02893, COMOFD_03730, COMOFD_04567, COMOFD_00988

Subsystem: Glyoxylate Metabolism